34073.0 (lanl/friendlyNets): Thiamine metabolism
Organism: Variovorax paradoxus
9 reactions and 7 genes.
The model file names no subsystems; reactions are grouped by the subsystem or pathway that their identifiers have in BiGG, VMH, KEGG or MetaCyc, so a group may be only a fragment of its pathway.

- Toxopyrimidine + ATP => 4-Amino-5-phosphomethyl-2-methylpyrimidine + ADP + H+ in the cytosol. ATP:4-amino-5-hydroxymethyl-2-methylpyrimidine 5-phosphotransferase (EC 2.7.1.49), encoded by UKI06835.1 or UKI05135.1.
- ATP + H+ + 4-Amino-5-phosphomethyl-2-methylpyrimidine => ADP + 4-Amino-2-methyl-5-diphosphomethylpyrimidine in the cytosol. ATP:4-amino-2-methyl-5-phosphomethylpyrimidine phosphotransferase (EC 2.7.4.7), encoded by UKI06835.1 or UKI05135.1.
- 4-Methyl-5--2-phosphoethyl-thiazole + 4-Amino-2-methyl-5-diphosphomethylpyrimidine => Thiamine phosphate + PPi in the cytosol. 2-methyl-4-amino-5-hydroxymethylpyrimidine-diphosphate:4-methyl-5-(2-phosphoethyl)-thiazole 2-methyl-4-aminopyridine-5-methenyltransferase (EC 2.5.1.3), encoded by UKI05139.1.
- ATP + H+ + Thiamine phosphate => ADP + TPP in the cytosol. ATP:thiamin-phosphate phosphotransferase (EC 2.7.4.16), encoded by UKI09278.1.
- 2-(2-Carboxy-4-methylthiazol-5-yl)ethyl phosphate + 2 H+ + 4-Amino-2-methyl-5-diphosphomethylpyrimidine => CO2 + PPi + Thiamine phosphate in the cytosol. thiamine-phosphate diphosphorylase (EC 2.5.1.3), encoded by UKI05139.1.
- S-Adenosyl-L-methionine + AIR <=> CO + Formate + L-Methionine + H+ + 4-Amino-5-phosphomethyl-2-methylpyrimidine + 5'-Deoxyadenosine in the cytosol. thiC (gene name) (EC 4.1.99.17), encoded by UKI06972.1.
- Pyruvate + H+ + Glyceraldehyde3-phosphate => CO2 + 1-deoxy-D-xylulose5-phosphate in the cytosol. 1-Deoxy-D-xylulose-5-phosphate pyruvate-lyase (carboxylating) (EC 2.2.1.7), encoded by UKI10488.1.
- O2 + Glycine => Iminoglycine + H2O2 in the cytosol. glycine oxidase (EC 1.4.3.19), encoded by UKI05136.1.
- ATP + Thiamin => ADP + H+ + Thiamine phosphate in the cytosol. ATP:thiamine phosphotransferase (EC 2.7.1.89), no gene assigned.